Beta oxidation of unsaturated fatty acids (n-9) (mitochondrial) in Homo sapiens
Subsystem of blankName (saracardoso/Metabolic_Models), a genome-scale metabolic model of Homo sapiens. It holds 21 reactions and 14 genes.

1. MAR03218, EC 1.3.8.7, 1.3.8.8, 1.3.8.9, 1.3.99.-
   (13Z)-docosenoyl-CoA + FAD -> FADH2 + trans,cis-2,13-docosadienoyl-CoA  (mitochondria)
   Genes: ACADVL or ACADL or ACADM or ACAD9

2. MAR03219, EC 4.2.1.17
   H2O + trans,cis-2,13-docosadienoyl-CoA -> 3(S)-hydroxy-13-cis-docosenoyl-CoA  (mitochondria)
   Genes: HADHA and EHHADH and ECHS1

3. MAR03220, EC 1.1.1.35, 1.1.1.211
   3(S)-hydroxy-13-cis-docosenoyl-CoA + NAD+ -> 3-oxo-13cis-docosenoyl-CoA + H+ + NADH  (mitochondria)
   Genes: HSD17B10 and HADHA and HADH

4. MAR03221, EC 2.3.1.16, 1.1.1.211
   3-oxo-13cis-docosenoyl-CoA + CoA -> (11Z)-eicosenoyl-CoA + acetyl-CoA  (mitochondria)
   Genes: HADHA and HADHB and ACAA2

5. MAR03222, EC 1.3.8.7, 1.3.8.8, 1.3.8.9, 1.3.99.-
   (11Z)-eicosenoyl-CoA + FAD -> FADH2 + trans,cis-2,11-eicosadienoyl-CoA  (mitochondria)
   Genes: ACADVL or ACADL or ACADM or ACAD9

6. MAR03223, EC 4.2.1.17
   H2O + trans,cis-2,11-eicosadienoyl-CoA -> 3(S)-hydroxy-11-cis-eicosenoyl-CoA  (mitochondria)
   Genes: HADHA and EHHADH and ECHS1

7. MAR03224, EC 1.1.1.35, 1.1.1.211
   3(S)-hydroxy-11-cis-eicosenoyl-CoA + NAD+ -> 3-oxo-11-cis-eicosenoyl-CoA + H+ + NADH  (mitochondria)
   Genes: HSD17B10 and HADHA and HADH

8. MAR03225, EC 2.3.1.16, 1.1.1.211
   3-oxo-11-cis-eicosenoyl-CoA + CoA -> acetyl-CoA + oleoyl-CoA  (mitochondria)
   Genes: HADHA and HADHB and ACAA2

9. MAR03226, EC 1.3.8.7, 1.3.8.8, 1.3.8.9, 1.3.99.-
   FAD + oleoyl-CoA -> FADH2 + trans,cis-octadeca-2,9-dienoyl-CoA  (mitochondria)
   Genes: ACADVL or ACADL or ACADM or ACAD9

10. MAR03227, EC 4.2.1.17
   H2O + trans,cis-octadeca-2,9-dienoyl-CoA -> (S)-3-hydroxyoleyleoyl-CoA  (mitochondria)
   Genes: HADHA and EHHADH and ECHS1

11. MAR03228, EC 1.1.1.35, 1.1.1.211
   (S)-3-hydroxyoleyleoyl-CoA + NAD+ -> 3-oxooleoyl-CoA + H+ + NADH  (mitochondria)
   Genes: HSD17B10 and HADHA and HADH

12. MAR03229, EC 2.3.1.16, 1.1.1.211
   3-oxooleoyl-CoA + CoA -> 7-hexadecenoyl-CoA + acetyl-CoA  (mitochondria)
   Genes: HADHA and HADHB and ACAA2

13. MAR03230, EC 1.3.8.7, 1.3.8.8, 1.3.8.9, 1.3.99.-
   7-hexadecenoyl-CoA + FAD -> FADH2 + trans,cis-hexadeca-2,7-dienoyl-CoA  (mitochondria)
   Genes: ACADVL or ACADL or ACADM or ACAD9
   Evidence: PMID 1047780, 8973539, 11135616

14. MAR03231, EC 4.2.1.17
   H2O + trans,cis-hexadeca-2,7-dienoyl-CoA -> (S)-3-hydroxy-7-hexadecenoyl-CoA  (mitochondria)
   Genes: HADHA and EHHADH and ECHS1
   Evidence: PMID 9920399, 10407780, 9568246, 7923814

15. MAR03232, EC 1.1.1.35, 1.1.1.211
   (S)-3-hydroxy-7-hexadecenoyl-CoA + NAD+ -> 3-oxo-7-hexadecenoyl-CoA + H+ + NADH  (mitochondria)
   Genes: HSD17B10 and HADHA and HADH
   Evidence: PMID 7923814, 8319713, 11427448, 9920399

16. MAR03233, EC 2.3.1.16, 1.1.1.211
   3-oxo-7-hexadecenoyl-CoA + CoA -> 5-tetradecenoyl-CoA + acetyl-CoA  (mitochondria)
   Genes: HADHA and HADHB and ACAA2
   Evidence: PMID 7923814, 9920399, 9568246

17. MAR03234, EC 1.3.8.7, 1.3.8.8, 1.3.8.9, 1.3.99.-
   5-tetradecenoyl-CoA + FAD -> FADH2 + trans,cis-myristo-2,5-dienoyl-CoA  (mitochondria)
   Genes: ACADVL or ACADL or ACADM or ACAD9
   Evidence: PMID 1047780, 8973539, 11135616

18. MAR03235, EC 4.2.1.17
   H2O + trans,cis-myristo-2,5-dienoyl-CoA -> cis-(3S)-hydroxytetradec-5-enoyl-CoA  (mitochondria)
   Genes: HADHA and EHHADH and ECHS1
   Evidence: PMID 9568246, 7923814, 9920399, 10407780

19. MAR03236, EC 1.1.1.35, 1.1.1.211
   cis-(3S)-hydroxytetradec-5-enoyl-CoA + NAD+ -> 3-oxomyrist-5-enoyl-CoA + H+ + NADH  (mitochondria)
   Genes: HSD17B10 and HADHA and HADH
   Evidence: PMID 8319713, 11427448, 9920399, 7923814

20. MAR03237, EC 2.3.1.16, 1.1.1.211
   3-oxomyrist-5-enoyl-CoA + CoA -> (3Z)-dodecenoyl-CoA + acetyl-CoA  (mitochondria)
   Genes: HADHA and HADHB and ACAA2
   Evidence: PMID 9920399, 9568246, 7923814

21. MAR03239, EC 5.3.3.8, 5.3.3.-
   (2E)-dodecenoyl-CoA <-> (3Z)-dodecenoyl-CoA  (mitochondria)
   Genes: ECH1 or ECI1 or ECI2
   Evidence: PMID 8486162